One subsystem of Microcystis_aeruginosa_PCC_9809_net_KBase_model (jackmeersman/ComputationalBiologyResearch), a genome-scale metabolic model of Microcystis aeruginosa PCC 9809: 7 reactions and 3 genes.
The model file names no subsystems; reactions are grouped by the subsystem or pathway that their identifiers have in BiGG, VMH, KEGG or MetaCyc, so a group may be only a fragment of its pathway.

1. rxn04723, EC 1.2.1.-
   H2O + NAD + 3-Methylsalicylaldehyde ⇌ NADH + 2 H+ + 3-Methylsalicylate  (cytosol_0)
   Genes: kb|g.24956.CDS.2194

2. 2 naphthylmethanol NAD oxidoreductase, EC 1.1.1.1
   NAD + (2-Naphthyl)methanol ⇌ NADH + H+ + 2-Naphthaldehyde  (cytosol_0)
   Genes: kb|g.24956.CDS.2087 or kb|g.24956.CDS.2879

3. rxn04737, EC 1.2.1.-
   H2O + NAD + 2-Naphthaldehyde ⇌ NADH + 2 H+ + 2-Naphthoic acid  (cytosol_0)
   Genes: kb|g.24956.CDS.2194

4. salicylaldehyde:NAD+ oxidoreductase, EC 1.2.1.-, 1.2.1.65
   H2O + NAD + Salicylaldehyde ⇌ NADH + 2 H+ + SALC  (cytosol_0)
   Genes: kb|g.24956.CDS.2194

5. 1 hydroxymethylnaphthalene NAD oxidoreductase, EC 1.1.1.1
   NAD + 1-Naphthalenemethanol ⇌ NADH + H+ + 1-Naphthaldehyde  (cytosol_0)
   Genes: kb|g.24956.CDS.2879 or kb|g.24956.CDS.2087

6. rxn04727, EC 1.2.1.-
   H2O + NAD + 1-Naphthaldehyde ⇌ NADH + 2 H+ + 1-Naphthoic acid  (cytosol_0)
   Genes: kb|g.24956.CDS.2194

7. rxn04744, EC 1.2.1.-
   H2O + NAD + 4-Hydroxymethylsalicylaldehyde ⇌ NADH + 2 H+ + 4-Hydroxymethylsalicylate  (cytosol_0)
   Genes: kb|g.24956.CDS.2194

Genes: kb|g.24956.CDS.2194, kb|g.24956.CDS.2087, kb|g.24956.CDS.2879

Subsystem: Naphthalene degradation